Pyruvate metabolism in Peptoniphilus nov ERR2221395
Subsystem of AGORA2 Peptoniphilus nov ERR2221395, a genome-scale metabolic model of Peptoniphilus nov ERR2221395, version 2.01. It holds 11 reactions and 13 genes.
Reactions are grouped by the subsystem they have in other AGORA2 strains.

1. aldehyde dehydrogenase (aminoacetaldehyde, nad[c]), EC 1.2.1.3
   Aminoacetaldehyde + H2O + NAD+ <=> Glycine + 2 H+ + NADH  (cytoplasm)
   Genes: ERR2221395.contigs.RAST.CDS.501

2. acetate kinase, EC 2.7.2.1
   Acetate + ATP <=> Acetyl phosphate + ADP  (cytoplasm)
   Genes: ERR2221395.contigs.RAST.CDS.612

3. phosphotransacetylase, EC 2.3.1.8
   Acetyl-CoA + phosphate <=> Acetyl phosphate + CoA  (cytoplasm)
   Genes: ERR2221395.contigs.RAST.CDS.1091

4. alcohol dehydrogenase (butanol), EC 1.1.1.-
   butanol + NAD+ <=> Butanal + H+ + NADH  (cytoplasm)
   Genes: unknown gene and ERR2221395.contigs.RAST.CDS.1192

5. L-Lactate dehydrogenase, irreversible
   2 Ferricytochrome c + L-lactate => 2 Ferrocytochrome C + 2 H+ + Pyruvate  (cytoplasm)
   Genes: ERR2221395.contigs.RAST.CDS.750 or ERR2221395.contigs.RAST.CDS.869

6. pyruvate formate lyase, EC 2.3.1.54
   CoA + Pyruvate => Acetyl-CoA + Formate  (cytoplasm)
   Genes: ERR2221395.contigs.RAST.CDS.103 or ERR2221395.contigs.RAST.CDS.104

7. Pyruvate-flavodoxin oxidoreductase (EC 1.2.7.-), EC 1.2.7.1
   Acetyl-CoA + CO2 + Reduced ferredoxin <=> CoA + Oxidized ferredoxin + H+ + Pyruvate  (cytoplasm)
   Genes: ERR2221395.contigs.RAST.CDS.1862 or ERR2221395.contigs.RAST.CDS.404

8. L-Lactate dehydrogenase (ubiquinone), EC 1.1.2.3
   L-lactate + Ubiquinone-8 => Pyruvate + Ubiquinol-8  (cytoplasm)
   Genes: ERR2221395.contigs.RAST.CDS.869 or ERR2221395.contigs.RAST.CDS.750

9. L-Lactate dehydrogenase (menaquinone), EC 1.1.2.3
   L-lactate + Menaquinone 8 => Menaquinol 8 + Pyruvate  (cytoplasm)
   Genes: ERR2221395.contigs.RAST.CDS.869 or ERR2221395.contigs.RAST.CDS.750

10. Hydroxyacylglutathione Hydrolase, EC 3.1.2.6
   H2O + (R)-S-lactoylglutathionate(1-) => Reduced glutathione + H+ + D-lactate  (cytoplasm)
   Genes: ERR2221395.contigs.RAST.CDS.1556 or ERR2221395.contigs.RAST.CDS.324

11. Lactoylglutathione Lyase, EC 4.4.1.5
   Reduced glutathione + methylglyoxal => (R)-S-lactoylglutathionate(1-)  (cytoplasm)
   Genes: ERR2221395.contigs.RAST.CDS.1737

Genes: ERR2221395.contigs.RAST.CDS.501, ERR2221395.contigs.RAST.CDS.612, ERR2221395.contigs.RAST.CDS.1192, ERR2221395.contigs.RAST.CDS.1556, ERR2221395.contigs.RAST.CDS.324, ERR2221395.contigs.RAST.CDS.1737, ERR2221395.contigs.RAST.CDS.750, ERR2221395.contigs.RAST.CDS.869, ERR2221395.contigs.RAST.CDS.103, ERR2221395.contigs.RAST.CDS.104, ERR2221395.contigs.RAST.CDS.1862, ERR2221395.contigs.RAST.CDS.404, ERR2221395.contigs.RAST.CDS.1091